Cell wall biosynthesis in Bacillus thuringiensis serovar tochigiensis BGSC 4Y1
Subsystem of AGORA2 Bacillus thuringiensis serovar tochigiensis BGSC 4Y1, a genome-scale metabolic model of Bacillus thuringiensis serovar tochigiensis BGSC 4Y1, version 2.01. It holds 81 reactions and 43 genes.

reaction | equation | compartment | EC | gene rule | PMID
CDP-glycerol polyglycerophosphate glycerophosphotransferase | N-Acetyl-beta-D-mannosaminyl-1,4-N-acetyl-D- glucosaminyldiphosphoundecaprenol + 45 CDPglycerol ⇌ 45 CMP + 45 proton + Prenol-45n teichoic acid | cytosol | - | (BTHUR0001_RS26120 or BTHUR0001_RS29440) and BTHUR0001_RS26100 | -
D-alanine-polyphosphoribitol ligase | 45 D-alanine + 45 ATP + Prenol-45n teichoic acid → 45 AMP + 45 Water + 45 Diphosphate + Prenol-45n teichoic acid-alanine substituted | cytosol | - | BTHUR0001_RS06525 and (BTHUR0001_RS06515 or BTHUR0001_RS13310) and BTHUR0001_RS06520 and BTHUR0001_RS06530 | -
Teichoic acid D-alanine substituted export | Peptidoglycan polymer (n-1 subunits) + Prenol-45n teichoic acid-alanine substituted ⇌ glycerol teichoic acid (n=45), linked, D-ala substituted + Undecaprenyl phosphate | cytosol | - | BTHUR0001_RS26130 and BTHUR0001_RS26125 | -
UDP-N-acetylglucosamine:undecaprenylphosphate N-acetylglucosamine -1-phosphate transferase | UDP-N-acetyl-alpha-D-glucosamine(2-) + Undecaprenyl phosphate → UMP + Undecaprenyl diphospho N-acetyl-glucosamine | cytosol | 2.7.8.33 | BTHUR0001_RS25670 | -
Minor teichoic acid synthesis (n=30) | Water + 30 UDP-N-acetyl-D-galactosamine(2-) + 30 UDPglucose ⇌ minor teichoic acid (acetylgalactosamine glucose phosphate, n=30) + 30 UDP + 30 UMP | cytosol | - | - | -
teichuronic acid n=45 unlinked GalNAc-GlcA repeated | 45 UDP-N-acetyl-D-galactosamine(2-) + 45 UDP-D-glucuronate ⇌ 45 proton + teichuronic acid (GlcA + GalNac, 45 repeating unit) + 45 UDP + 45 UMP | cytosol | - | BTHUR0001_RS07605 and unknown gene and BTHUR0001_RS07600 and unknown genes | -
phospho-N-acetylmuramoyl-pentapeptide-transferase (gamma-glutamate) | UDP-N-acetylmuramoyl-L-alanyl-gamma-D-glutamyl-L-lysyl-D-alanyl-D-alanine + Undecaprenyl phosphate → Undecaprenyl-diphospho-N-acetylmuramoyl-L-alanyl-gamma-D-glutamyl-L-lysyl-D-alanyl-D-alanine + UMP | cytosol | 2.7.8.13 | BTHUR0001_RS18945 | -
UDP-N-acetylglucosamine-N-acetylmuramyl-(pentapeptide)pyrophosphoryl-undecaprenol N-acetylglucosamine transferase | Undecaprenyl-diphospho-N-acetylmuramoyl-L-alanyl-gamma-D-glutamyl-L-lysyl-D-alanyl-D-alanine + UDP-N-acetyl-alpha-D-glucosamine(2-) → proton + Undecaprenyl-diphospho-N-acetylmuramoyl-(N-acetylglucosamine)-L-alanyl-gamma-D-glutamyl-L-lysyl-D-alanyl-D-alanine + UDP | cytosol | 2.4.1.227 | BTHUR0001_RS18960 or BTHUR0001_RS21065 or BTHUR0001_RS18010 | -
glutamine synthetase (uaaGgla) | ATP + Ammonium + Undecaprenyl-diphospho-N-acetylmuramoyl-(N-acetylglucosamine)-L-alanyl-gamma-D-glutamyl-L-lysyl-D-alanyl-D-alanine → ADP + proton + hydrogenphosphate + Undecaprenyl-diphospho-N-acetylmuramoyl-(N-acetylglucosamine)-L-alanyl-D-isoglutaminyl-L-lysyl-D-alanyl-D-alanine | cytosol | 6.3.1.2 | BTHUR0001_RS17375 | -
phospho-N-acetylmuramoyl-pentapeptide-transferase (meso-2,6-diaminopimelate) | Undecaprenyl phosphate + UDP-N-acetylmuramoyl-L-alanyl-D-glutamyl-meso-2,6-diaminopimeloyl-D-alanyl-D-alanine → Undecaprenyl-diphospho-N-acetylmuramoyl-L-alanyl-D-glutamyl-meso-2,6-diaminopimeloyl-D-alanyl-D-alanine + UMP | cytosol | 2.7.8.13 | BTHUR0001_RS18945 | -
UDP-N-acetylglucosamine-N-acetylmuramyl-(pentapeptide)pyrophosphoryl-undecaprenol N-acetylglucosamine transferase | UDP-N-acetyl-alpha-D-glucosamine(2-) + Undecaprenyl-diphospho-N-acetylmuramoyl-L-alanyl-D-glutamyl-meso-2,6-diaminopimeloyl-D-alanyl-D-alanine → proton + Undecaprenyl-diphospho-N-acetylmuramoyl-(N-acetylglucosamine)-L-ala-D-glu-meso-2,6-diaminopimeloyl-D-ala-D-ala + UDP | cytosol | 2.4.1.227 | BTHUR0001_RS18010 or BTHUR0001_RS21065 or BTHUR0001_RS18960 | -
glutamine synthetase (uaagmda) | ATP + Ammonium + Undecaprenyl-diphospho-N-acetylmuramoyl-(N-acetylglucosamine)-L-ala-D-glu-meso-2,6-diaminopimeloyl-D-ala-D-ala → ADP + proton + hydrogenphosphate + Undecaprenyl-diphospho-N-acetylmuramoyl-(N-acetylglucosamine)-L-alanyl-D-glutaminyl-meso-2,6-diaminopimeloyl-D-alanyl-D-alanine | cytosol | 6.3.1.2 | BTHUR0001_RS17375 | -
Peptidoglycan subunit synthesis | Peptidoglycan polymer (n-1 subunits) + proton + Undecaprenyl-diphospho-N-acetylmuramoyl-(N-acetylglucosamine)-L-ala-D-glu-meso-2,6-diaminopimeloyl-D-ala-D-ala → Peptidoglycan polymer (n subunits) + Carbon dioxide + Undecaprenyl diphosphate | cytosol | - | BTHUR0001_RS26890 or BTHUR0001_RS04770 or BTHUR0001_RS10865 or BTHUR0001_RS06955 or BTHUR0001_RS07790 | -
undecaprenyl-diphosphatase | Water + Undecaprenyl diphosphate → proton + hydrogenphosphate + Undecaprenyl phosphate | cytosol | 3.6.1.27 | BTHUR0001_RS03180 or BTHUR0001_RS12675 or BTHUR0001_RS06590 | -
Teichoic acid glucose substituted export | Peptidoglycan polymer (n-1 subunits) + Prenol-45n teichoic acid-glucose substituted ⇌ glycerol teichoic acid (n=45), linked, glucose substituted + Undecaprenyl phosphate | cytosol | - | BTHUR0001_RS26130 and BTHUR0001_RS26125 | -
Teichoic acid unsubstituted export | Peptidoglycan polymer (n-1 subunits) + Prenol-45n teichoic acid ⇌ glycerol teichoic acid (n=45), linked, unsubstituted + Undecaprenyl phosphate | cytosol | - | BTHUR0001_RS26130 and BTHUR0001_RS26125 | -
Polyglycerol-phosphate alpha-glucosyltransferase | Prenol-45n teichoic acid + 45 UDPglucose ⇌ 45 proton + Prenol-45n teichoic acid-glucose substituted + 45 UDP | cytosol | - | BTHUR0001_RS26660 | -
glucosamine-1-phosphate N-acetyltransferase | Acetyl-CoA + D-Glucosamine 1-phosphate → N-Acetyl-D-glucosamine 1-phosphate + Coenzyme A + proton | cytosol | 2.3.1.157 | BTHUR0001_RS00200 and BTHUR0001_RS00200 | -
glutamine synthetase (uaaAgld) | ATP + Ammonium + Undecaprenyl-diphospho-N-acetylmuramoyl-(N-acetylglucosamine)-L-alanyl-D-glutamyl-L-lysyl-D-alanyl-D-alanine → ADP + proton + hydrogenphosphate + Undecaprenyl-diphospho-N-acetylmuramoyl-(N-acetylglucosamine)-L-alanyl-D-glutaminyl-L-lysyl-D-alanyl-D-alanine | cytosol | 6.3.1.2 | BTHUR0001_RS17375 | -
Hexadecanoyl(palmitoyl)-glycerol-3-phosphate O-acyltransferase | Glycerol 3-phosphate + fa6coa,Iso-C16:0 CoA Isohexadecanoyl-CoA ⇌ 1-hexadecanoyl-sn-glycerol 3-phosphate + Coenzyme A | cytosol | - | BTHUR0001_RS18315 and BTHUR0001_RS17010 | -
isoheptadecanoyl-UDP-glucosyltransferase (monoglucosyl) | 1,2-Diisoheptadecanoyl-sn-glycerol + UDPglucose ⇌ proton + Monoglucosyl-1,2 diisoheptadecanoylglycerol + UDP | cytosol | - | BTHUR0001_RS02310 | -
isoheptadecanoyl-UDP-glucosyltransferase (diglucosyl) | Monoglucosyl-1,2 diisoheptadecanoylglycerol + UDPglucose ⇌ Diglucosyl-1,2 diisoheptadecanoylglycerol + proton + UDP | cytosol | - | BTHUR0001_RS02310 | -
isoheptadecanoyl-lipoteichoic acid synthesis (n=24), linked, unsubstituted | 24 CDPglycerol + Diglucosyl-1,2 diisoheptadecanoylglycerol ⇌ 24 CMP + 24 proton + Isoheptadecanoyllipoteichoic acid (n=24), linked, unsubstituted | cytosol | 2.7.8.12 | BTHUR0001_RS26120 or BTHUR0001_RS29440 | -
Isoheptadecanoyl-lipoteichoic acid synthesis n=24 linked glucose substituted | Isoheptadecanoyllipoteichoic acid (n=24), linked, unsubstituted + 24 UDPglucose ⇌ 24 proton + Isoheptadecanoyllipoteichoic acid (n=24), linked, glucose substituted + 24 UDP | cytosol | - | BTHUR0001_RS26660 | -
Isoheptadecanoyl-lipoteichoic acid synthesis n=24 unlinked D-alanine substituted | 24 D-alanine + 24 ATP + Isoheptadecanoyllipoteichoic acid (n=24), linked, unsubstituted → 24 AMP + 24 Water + Isoheptadecanoyllipoteichoic acid (n=24), linked, D-alanine substituted + 24 Diphosphate | cytosol | - | BTHUR0001_RS13310 or BTHUR0001_RS06515 | -
isoheptadecanoyl-lipoteichoic acid synthesis (n=24), linked, N-acetylglucosamine substituted | Isoheptadecanoyllipoteichoic acid (n=24), linked, unsubstituted + 24 UDP-N-acetyl-alpha-D-glucosamine(2-) ⇌ 24 proton + Isoheptadecanoyllipoteichoic acid (n=24), linked, N-acetyl-D-glucosamine + 24 UDP | cytosol | 2.7.8.- | BTHUR0001_RS25670 | -
isopentadecanoyl-UDP-glucosyltransferase (monoglucosyl) | 1,2-Diisopentadecanoyl-sn-glycerol + UDPglucose ⇌ proton + Monoglucosyl-1,2 diisopentadecanoylglycerol + UDP | cytosol | - | BTHUR0001_RS02310 | -
isopentadecanoyl-UDP-glucosyltransferase (diglucosyl) | Monoglucosyl-1,2 diisopentadecanoylglycerol + UDPglucose ⇌ Diglucosyl-1,2 diisopentadecanoylglycerol + proton + UDP | cytosol | - | BTHUR0001_RS02310 | -
isopentadecanoyl-lipoteichoic acid synthesis (n=24), linked, unsubstituted | 24 CDPglycerol + Diglucosyl-1,2 diisopentadecanoylglycerol ⇌ 24 CMP + 24 proton + Isopentadecanoyllipoteichoic acid (n=24), linked, unsubstituted | cytosol | 2.7.8.12 | BTHUR0001_RS26120 or BTHUR0001_RS29440 | -
Isopentadecanoyl-lipoteichoic acid synthesis n=24 linked glucose substituted | Isopentadecanoyllipoteichoic acid (n=24), linked, unsubstituted + 24 UDPglucose ⇌ 24 proton + Isopentadecanoyllipoteichoic acid (n=24), linked, glucose substituted + 24 UDP | cytosol | - | BTHUR0001_RS26660 | -
Isopentadecanoyl-lipoteichoic acid synthesis n=24 unlinked D-alanine substituted | 24 D-alanine + 24 ATP + Isopentadecanoyllipoteichoic acid (n=24), linked, unsubstituted → 24 AMP + 24 Water + Isopentadecanoyllipoteichoic acid (n=24), linked, D-alanine substituted + 24 Diphosphate | cytosol | - | BTHUR0001_RS13310 or BTHUR0001_RS06515 | -
isopentadecanoyl-lipoteichoic acid synthesis (n=24), linked, N-acetylglucosamine substituted | Isopentadecanoyllipoteichoic acid (n=24), linked, unsubstituted + 24 UDP-N-acetyl-alpha-D-glucosamine(2-) ⇌ 24 proton + Isopentadecanoyllipoteichoic acid (n=24), linked, N-acetyl-D-glucosamine + 24 UDP | cytosol | 2.7.8.- | BTHUR0001_RS25670 | -
isotetradecanoyl-UDP-glucosyltransferase (monoglucosyl) | 1,2-Diisotetradecanoyl-sn-glycerol + UDPglucose ⇌ proton + Monoglucosyl-1,2 diisotetradecanoylglycerol + UDP | cytosol | - | BTHUR0001_RS02310 | -
isotetradecanoyl-UDP-glucosyltransferase (diglucosyl) | Monoglucosyl-1,2 diisotetradecanoylglycerol + UDPglucose ⇌ Diglucosyl-1,2 diisotetradecanoylglycerol + proton + UDP | cytosol | - | BTHUR0001_RS02310 | -
isotetradecanoyl-lipoteichoic acid synthesis (n=24), linked, unsubstituted | 24 CDPglycerol + Diglucosyl-1,2 diisotetradecanoylglycerol ⇌ 24 CMP + 24 proton + Isotetradecanoyllipoteichoic acid (n=24), linked, unsubstituted | cytosol | 2.7.8.12 | BTHUR0001_RS29440 or BTHUR0001_RS26120 | -
Isotetradecanoyl-lipoteichoic acid synthesis n=24 linked glucose substituted | Isotetradecanoyllipoteichoic acid (n=24), linked, unsubstituted + 24 UDPglucose ⇌ 24 proton + Isotetradecanoyllipoteichoic acid (n=24), linked, glucose substituted + 24 UDP | cytosol | - | BTHUR0001_RS26660 | -
Isotetradecanoyl-lipoteichoic acid synthesis n=24 unlinked D-alanine substituted | 24 D-alanine + 24 ATP + Isotetradecanoyllipoteichoic acid (n=24), linked, unsubstituted → 24 AMP + 24 Water + Isotetradecanoyllipoteichoic acid (n=24), linked, D-alanine substituted + 24 Diphosphate | cytosol | - | BTHUR0001_RS06515 or BTHUR0001_RS13310 | -
isotetradecanoyl-lipoteichoic acid synthesis (n=24), linked, N-acetylglucosamine substituted | Isotetradecanoyllipoteichoic acid (n=24), linked, unsubstituted + 24 UDP-N-acetyl-alpha-D-glucosamine(2-) ⇌ 24 proton + Isotetradecanoyllipoteichoic acid (n=24), linked, N-acetyl-D-glucosamine + 24 UDP | cytosol | 2.7.8.- | BTHUR0001_RS25670 | -
isohexadecanoyl-UDP-glucosyltransferase (monoglucosyl) | 1,2-Diisohexadecanoyl-sn-glycerol + UDPglucose ⇌ proton + Monoglucosyl-1,2 diisohexadecanoylglycerol + UDP | cytosol | - | BTHUR0001_RS02310 | -
isohexadecanoyl-UDP-glucosyltransferase (diglucosyl) | Monoglucosyl-1,2 diisohexadecanoylglycerol + UDPglucose ⇌ Diglucosyl-1,2 diisohexadecanoylglycerol + proton + UDP | cytosol | - | BTHUR0001_RS02310 | -
isohexadecanoyl-lipoteichoic acid synthesis (n=24), linked, unsubstituted | 24 CDPglycerol + Diglucosyl-1,2 diisohexadecanoylglycerol ⇌ 24 CMP + 24 proton + Isohexadecanoyllipoteichoic acid (n=24), linked, unsubstituted | cytosol | 2.7.8.12 | BTHUR0001_RS29440 or BTHUR0001_RS26120 | -
Isohexadecanoyl-lipoteichoic acid synthesis n=24 linked glucose substituted | Isohexadecanoyllipoteichoic acid (n=24), linked, unsubstituted + 24 UDPglucose ⇌ 24 proton + Isohexadecanoyllipoteichoic acid (n=24), linked, glucose substituted + 24 UDP | cytosol | - | BTHUR0001_RS26660 | -
Isohexadecanoyl-lipoteichoic acid synthesis n=24 unlinked D-alanine substituted | 24 D-alanine + 24 ATP + Isohexadecanoyllipoteichoic acid (n=24), linked, unsubstituted → 24 AMP + 24 Water + Isohexadecanoyllipoteichoic acid (n=24), linked, D-alanine substituted + 24 Diphosphate | cytosol | - | BTHUR0001_RS13310 or BTHUR0001_RS06515 | -
isohexadecanoyl-lipoteichoic acid synthesis (n=24), linked, N-acetylglucosamine substituted | Isohexadecanoyllipoteichoic acid (n=24), linked, unsubstituted + 24 UDP-N-acetyl-alpha-D-glucosamine(2-) ⇌ 24 proton + Isohexadecanoyllipoteichoic acid (n=24), linked, N-acetyl-D-glucosamine + 24 UDP | cytosol | 2.7.8.- | BTHUR0001_RS25670 | -
Myristoyl-UDP-glucosyltransferase monoglucosyl | 1,2-Diacyl-sn-glycerol (ditetradecanoyl, n-C14:0) + UDPglucose ⇌ proton + Monoglucosyl-1,2 dimyristoylglycerol + UDP | cytosol | - | BTHUR0001_RS02310 | -
Myristoyl-UDP-glucosyltransferase diglucosyl | Monoglucosyl-1,2 dimyristoylglycerol + UDPglucose ⇌ Diglucosyl-1,2 dimyristoylglycerol + proton + UDP | cytosol | - | BTHUR0001_RS02310 | -
myristoyl-lipoteichoic acid synthesis (n=24), linked, unsubstituted | 24 CDPglycerol + Diglucosyl-1,2 dimyristoylglycerol ⇌ 24 CMP + 24 proton + Myristoyllipoteichoic acid (n=24), linked, unsubstituted | cytosol | 2.7.8.12 | BTHUR0001_RS26120 or BTHUR0001_RS29440 | -
Myristoyl-lipoteichoic acid synthesis n=24 linked glucose substituted | Myristoyllipoteichoic acid (n=24), linked, unsubstituted + 24 UDPglucose ⇌ 24 proton + Myristoyllipoteichoic acid (n=24), linked, glucose substituted + 24 UDP | cytosol | - | BTHUR0001_RS26660 | -
Myristoyl-lipoteichoic acid synthesis n=24 unlinked D-alanine substituted | 24 D-alanine + 24 ATP + Myristoyllipoteichoic acid (n=24), linked, unsubstituted → 24 AMP + 24 Water + Myristoyllipoteichoic acid (n=24), linked, D-alanine substituted + 24 Diphosphate | cytosol | - | BTHUR0001_RS13310 or BTHUR0001_RS06515 | -
myristoyl-lipoteichoic acid synthesis (n=24), linked, N-acetylglucosamine substituted | Myristoyllipoteichoic acid (n=24), linked, unsubstituted + 24 UDP-N-acetyl-alpha-D-glucosamine(2-) ⇌ 24 proton + Myristoyllipoteichoic acid (n=24), linked, N-acetyl-D-glucosamine + 24 UDP | cytosol | 2.7.8.- | BTHUR0001_RS25670 | -
phosphoglucosamine mutase | D-Glucosamine 1-phosphate ⇌ D-Glucosamine 6-phosphate | cytosol | 5.4.2.10 | BTHUR0001_RS00795 | -
Palmitoyl-UDP-glucosyltransferase monoglucosyl | 1,2-Diacyl-sn-glycerol (dihexadecanoyl, n-C16:0) + UDPglucose ⇌ proton + Monoglucosyl-1,2 dipalmitoylglycerol + UDP | cytosol | - | BTHUR0001_RS02310 | -
Palmitoyl-UDP-glucosyltransferase diglucosyl | Monoglucosyl-1,2 dipalmitoylglycerol + UDPglucose ⇌ Diglucosyl-1,2 dipalmitoylglycerol + proton + UDP | cytosol | - | BTHUR0001_RS02310 | -
palmitoyl-lipoteichoic acid synthesis (n=24), linked, unsubstituted | 24 CDPglycerol + Diglucosyl-1,2 dipalmitoylglycerol ⇌ 24 CMP + 24 proton + Palmitoyllipoteichoic acid (n=24), linked, unsubstituted | cytosol | 2.7.8.12 | BTHUR0001_RS29440 or BTHUR0001_RS26120 | -
Palmitoyl-lipoteichoic acid synthesis n=24 linked glucose substituted | Palmitoyllipoteichoic acid (n=24), linked, unsubstituted + 24 UDPglucose ⇌ 24 proton + Palmitoyllipoteichoic acid (n=24), linked, glucose substituted + 24 UDP | cytosol | - | BTHUR0001_RS26660 | -
Palmitoyl-lipoteichoic acid synthesis n=24 unlinked D-alanine substituted | 24 D-alanine + 24 ATP + Palmitoyllipoteichoic acid (n=24), linked, unsubstituted → 24 AMP + 24 Water + Palmitoyllipoteichoic acid (n=24), linked, D-alanine substituted + 24 Diphosphate | cytosol | - | BTHUR0001_RS06515 or BTHUR0001_RS13310 | -
palmitoyl-lipoteichoic acid synthesis (n=24), linked, N-acetylglucosamine substituted | Palmitoyllipoteichoic acid (n=24), linked, unsubstituted + 24 UDP-N-acetyl-alpha-D-glucosamine(2-) ⇌ 24 proton + Palmitoyllipoteichoic acid (n=24), linked, N-acetyl-D-glucosamine + 24 UDP | cytosol | 2.7.8.- | BTHUR0001_RS25670 | -
Stearoyl-glycerol-3-phosphate O-acyltransferase | Glycerol 3-phosphate + Stearoyl-CoA (n-C18:0CoA) → 1-octadecanoyl-sn-glycerol 3-phosphate + Coenzyme A | cytosol | - | BTHUR0001_RS18315 and BTHUR0001_RS17010 | -
Stearoyl-UDP-glucosyltransferase monoglucosyl | 1,2-Diacyl-sn-glycerol (dioctadecanoyl, n-C18:0) + UDPglucose → proton + Monoglucosyl-1,2 distearoylglycerol + UDP | cytosol | - | BTHUR0001_RS02310 | -
Stearoyl-UDP-glucosyltransferase diglucosyl | Monoglucosyl-1,2 distearoylglycerol + UDPglucose → Diglucosyl-1,2 distearoylglycerol + proton + UDP | cytosol | - | BTHUR0001_RS02310 | -
stearoyl-lipoteichoic acid synthesis (n=24), linked, unsubstituted | 24 CDPglycerol + Diglucosyl-1,2 distearoylglycerol ⇌ 24 CMP + 24 proton + Stearoyllipoteichoic acid (n=24), linked, unsubstituted | cytosol | 2.7.8.12 | BTHUR0001_RS26120 or BTHUR0001_RS29440 | -
Stearoyl-lipoteichoic acsd synthesis n=24 linked glucose substituted | Stearoyllipoteichoic acid (n=24), linked, unsubstituted + 24 UDPglucose ⇌ 24 proton + Stearoyllipoteichoic acid (n=24), linked, glucose substituted + 24 UDP | cytosol | - | BTHUR0001_RS26660 | -
Stearoyl-lipoteichoic acid synthesis n=24 unlinked D-alanine substituted | 24 D-alanine + 24 ATP + Stearoyllipoteichoic acid (n=24), linked, unsubstituted → 24 AMP + 24 Water + 24 Diphosphate + Stearoyllipoteichoic acid (n=24), linked, D-alanine substituted | cytosol | - | BTHUR0001_RS06515 or BTHUR0001_RS13310 | -
stearoyl-lipoteichoic acid synthesis (n=24), linked, N-acetylglucosamine substituted | Stearoyllipoteichoic acid (n=24), linked, unsubstituted + 24 UDP-N-acetyl-alpha-D-glucosamine(2-) ⇌ 24 proton + Stearoyllipoteichoic acid (n=24), linked, N-acetyl-D-glucosamine + 24 UDP | cytosol | 2.7.8.- | BTHUR0001_RS25670 | -
Tetradecanoyl-CoA(myristoyl)-glycerol-3-phosphate O-acyltransferase | Glycerol 3-phosphate + Tetradecanoyl-CoA (n-C14:0CoA) ⇌ 1-tetradecanoyl-sn-glycerol 3-phosphate + Coenzyme A | cytosol | - | BTHUR0001_RS18315 and BTHUR0001_RS17010 | -
DTDP-4-Dehydrorhamnose 3, 5-Epimerase | dTDP-4-dehydro-6-deoxy-alpha-D-glucose(2-) → dTDP-4-dehydro-6-deoxy-L-mannose(2-) | cytosol | 5.1.3.13 | BTHUR0001_RS05660 | -
anteisopentadecanoyl-lipoteichoic acid synthesis (n=24), linked, unsubstituted | 24 CDPglycerol + Diglucosyl-1,2 dianteisopentadecanoylglycerol ⇌ Anteisopentadecanoyllipoteichoic acid (n=24), linked, unsubstituted + 24 CMP + 24 proton | cytosol | 2.7.8.12 | BTHUR0001_RS29440 or BTHUR0001_RS26120 | -
Anteisopentadecanoyl-lipoteichoic acid synthesis n=24 linked glucose substituted | Anteisopentadecanoyllipoteichoic acid (n=24), linked, unsubstituted + 24 UDPglucose ⇌ Anteisopentadecanoyllipoteichoic acid (n=24), linked, glucose substituted + 24 proton + 24 UDP | cytosol | - | BTHUR0001_RS26660 | -
Anteisopentadecanoyl-lipoteichoic acid synthesis n=24 unlinked D-alanine substituted | Anteisopentadecanoyllipoteichoic acid (n=24), linked, unsubstituted + 24 D-alanine + 24 ATP → Anteisopentadecanoyllipoteichoic acid (n=24), linked, D-alanine substituted + 24 AMP + 24 Water + 24 Diphosphate | cytosol | - | BTHUR0001_RS13310 or BTHUR0001_RS06515 | -
anteisopentadecanoyl-lipoteichoic acid synthesis (n=24), linked, N-acetylglucosamine substituted | Anteisopentadecanoyllipoteichoic acid (n=24), linked, unsubstituted + 24 UDP-N-acetyl-alpha-D-glucosamine(2-) ⇌ Anteisopentadecanoyllipoteichoic acid (n=24), linked, N-acetyl-D-glucosamine + 24 proton + 24 UDP | cytosol | 2.7.8.- | BTHUR0001_RS25670 | -
anteisoheptadecanoyl-lipoteichoic acid synthesis (n=24), linked, unsubstituted | 24 CDPglycerol + Diglucosyl-1,2 dianteisoheptadecanoylglycerol ⇌ Anteisoheptadecanoyllipoteichoic acid (n=24), linked, unsubstituted + 24 CMP + 24 proton | cytosol | 2.7.8.12 | BTHUR0001_RS26120 or BTHUR0001_RS29440 | -
Anteisoheptadecanoyl-lipoteichoic acid synthesis n=24 linked glucose substituted | Anteisoheptadecanoyllipoteichoic acid (n=24), linked, unsubstituted + 24 UDPglucose ⇌ Anteisoheptadecanoyllipoteichoic acid (n=24), linked, glucose substituted + 24 proton + 24 UDP | cytosol | - | BTHUR0001_RS26660 | -
Anteisoheptadecanoyl-lipoteichoic acid synthesis n=24 unlinked D-alanine substituted | Anteisoheptadecanoyllipoteichoic acid (n=24), linked, unsubstituted + 24 D-alanine + 24 ATP → Anteisoheptadecanoyllipoteichoic acid (n=24), linked, D-alanine substituted + 24 AMP + 24 Water + 24 Diphosphate | cytosol | - | BTHUR0001_RS06515 or BTHUR0001_RS13310 | -
anteisoheptadecanoyl-lipoteichoic acid synthesis (n=24), linked, N-acetylglucosamine substituted | Anteisoheptadecanoyllipoteichoic acid (n=24), linked, unsubstituted + 24 UDP-N-acetyl-alpha-D-glucosamine(2-) ⇌ Anteisoheptadecanoyllipoteichoic acid (n=24), linked, N-acetyl-D-glucosamine + 24 proton + 24 UDP | cytosol | 2.7.8.- | BTHUR0001_RS25670 | -
UDP-N-acetylenolpyruvoylglucosamine reductase | proton + Nicotinamide adenine dinucleotide phosphate - reduced + UDP-N-acetyl-3-O-(1-carboxyvinyl)-D-glucosamine → Nicotinamide adenine dinucleotide phosphate + UDP-N-acetylmuramate | cytosol | 1.1.1.158 | BTHUR0001_RS25290 or BTHUR0001_RS07355 or BTHUR0001_RS18965 | -
UDP-N-acetylmuramoyl-L-alanine synthetase | L-alanine + ATP + UDP-N-acetylmuramate → ADP + proton + hydrogenphosphate + UDP-N-acetylmuramoyl-L-alanine | cytosol | 6.3.2.8 | BTHUR0001_RS23290 | -
UDP-N-acetylmuramoyl-L-alanyl-D-glutamate synthetase | ATP + D-Glutamate + UDP-N-acetylmuramoyl-L-alanine → ADP + proton + hydrogenphosphate + UDP-N-acetylmuramoyl-L-alanyl-D-glutamate | cytosol | 6.3.2.9 | BTHUR0001_RS18950 | -
UDP-N-acetylmuramoyl-L-alanyl-D-glutamyl-meso-2,6-diaminopimelate synthetase | meso-2,6-Diaminoheptanedioate + ATP + UDP-N-acetylmuramoyl-L-alanyl-D-glutamate → ADP + proton + hydrogenphosphate + UDP-N-acetylmuramoyl-L-alanyl-D-gamma-glutamyl-meso-2,6-diaminopimelate | cytosol | 6.3.2.13 | BTHUR0001_RS12165 or BTHUR0001_RS18940 | -
UDP-N-acetylmuramoyl-L-alanyl-D-glutamyl-meso-2,6-diaminopimeloyl-D-alanyl-D-alanine synthetase | D-Alanyl-D-alanine + ATP + UDP-N-acetylmuramoyl-L-alanyl-D-gamma-glutamyl-meso-2,6-diaminopimelate → ADP + proton + hydrogenphosphate + UDP-N-acetylmuramoyl-L-alanyl-D-glutamyl-meso-2,6-diaminopimeloyl-D-alanyl-D-alanine | cytosol | 6.3.2.15 | - | -
Undecaprenyl diphosphate synthase | Farnesyl diphosphate + 8 Isopentenyl diphosphate → 8 Diphosphate + Undecaprenyl diphosphate | cytosol | 2.5.1.31 | BTHUR0001_RS18465 | -
URFGTT | 2-Octaprenyl-6-methoxy-1,4-benzoquinone + S-Adenosyl-L-methionine → 2-Octaprenyl-3-methyl-6-methoxy-1,4-benzoquinone + S-Adenosyl-L-homocysteine + proton | cytosol | 2.1.1.- | BTHUR0001_RS15910 or BTHUR0001_RS02805 | -